A KEGG organism pathway
Organism: Brucella abortus S19 (Prokaryotes > Bacteria > Alphaproteobacteria > Brucella)
Projected from a reference pathway through KEGG orthologs, so not all of it need apply to this organism.

Genes
* BAbS19_I09000: Outer membrane efflux protein [K12340]
* BAbS19_I08500: Vacuolar H+-transporting two-sector ATPase, [K12257]

Compounds on the reference map, across all species
ATP

The pathway described above: Bacterial secretion system - Brucella abortus S19
KEGG pathway bmc03070
Class: Environmental Information Processing > Membrane transport

Gram-negative bacteria secrete a wide range of proteins whose functions include biogenesis of organelles, such as pilli and flagella, nutrient acquisition, virulence, and efflux of drugs and other toxins. Six distinct secretion systems have been shown to mediate protein export through the inner and outer membranes of Gram-negative bacteria. These pathways are highly conserved throughout the Gram-negative bacterial species. In Gram-positive bacteria, secreted proteins are commonly translocated across the single membrane by the Sec pathway or the two-arginine (Tat) pathway.
